De Novo Triacylglycerol Biosynthesis TG(24:0/24:1(15Z)/20:4(8Z,11Z,14Z,17Z)) (SMP0170199)

Organism: Rattus norvegicus
Category: Metabolite Pathway / Metabolic
Propagated by homology from SMP0020383

Reactions among these elements
1. Dihydroxyacetone phosphate + NADH => Glycerol 3-phosphate + NAD; enzyme: Glycerol-3-phosphate dehydrogenase [NAD(+)], cytoplasmic
2. Tetracosanoyl-CoA   + Glycerol 3-phosphate => Coenzyme A + LysoPA(24:0/0:0); enzyme: Glycerol-3-phosphate acyltransferase (Gpat2)
3. LysoPA(24:0/0:0) + Nervonoyl-CoA => Coenzyme A + PA(24:0/24:1(15Z)); enzyme: 1-Acyl-sn-glycerol-3-phosphate acyltransferase
4. PA(24:0/24:1(15Z)) + Water => DG(24:0/24:1(15Z)/0:0) + Phosphate; enzyme: Phosphatidate phosphatase
5. DG(24:0/24:1(15Z)/0:0) + Eicosatetraenoyl-CoA => TG(24:0/24:1(15Z)/20:4(8Z,11Z,14Z,17Z)) + Coenzyme A; enzyme: Diacylglycerol O-acyltransferase

Proteins
Glycerol-3-phosphate dehydrogenase [NAD(+)], cytoplasmic (Gpd1, Q5I0F4)

Metabolites
Coenzyme A; DG(24:0/24:1(15Z)/0:0); Dihydroxyacetone phosphate; Eicosatetraenoyl-CoA; Glycerol 3-phosphate; Hydrogen Ion; LysoPA(24:0/0:0); NAD; NADH; Nervonoyl-CoA; PA(24:0/24:1(15Z)); Phosphate; Tetracosanoyl-CoA  ; TG(24:0/24:1(15Z)/20:4(8Z,11Z,14Z,17Z)); Water

Description
A triglyceride (TG, triacylglycerol, TAG, or triacylglyceride) is an ester derived from glycerol and three fatty acids. Triglycerides are the main constituents of body fat in humans and other animals, as well as vegetable fat. They are also present in the blood to enable the bidirectional transference of adipose fat and blood glucose from the liver, and are a major component of human skin oils. (Wikipedia) De novo biosynthesis of triglycerides is also known as the phosphatidic acid pathway, and it is mainly associated with the liver and adipose tissue. All membrane-localized enzymes are coloured dark green in the image. First, dihydroxyacetone phosphate (or glycerone phosphate) from glycolysis is used by the cytosolic enzyme glycerol-3-phosphate dehydrogenase [NAD(+)] to synthesize sn-glycerol 3-phosphate. Second, the mitochondrial outer membrane enzyme glycerol-3-phosphate acyltransferase esterifies an acyl-group to the sn-1 position of sn-glycerol 3-phosphate to form 1-acyl-sn-glycerol 3-phosphate (lysophosphatidic acid or LPA). The next three steps are localized to the endoplasmic reticulum membrane. The enzyme 1-acyl-sn-glycerol-3-phosphate acyltransferase converts LPA into phosphatidic acid (1,2-diacyl-sn-glycerol 3-phosphate) by esterifying an acyl-group to the sn-2 position of the glycerol backbone. Next, magnesium-dependent phosphatidate phosphatase catalyzes the conversion of phosphatidic acid into diacylglycerol. Last, the enzyme diacylglycerol O-acyltransferase synthesizes triacylglycerol from diacylglycerol and a fatty acyl-CoA.

References
PMID 15057822, PMID 22673903